Pentose phosphate pathway in Enterococcus faecium 7330446 2
Subsystem of AGORA2 Enterococcus faecium 7330446 2, a genome-scale metabolic model of Enterococcus faecium 7330446 2, version 2.01. It holds 24 reactions and 22 genes.

1. Deoxyribokinase, EC 2.7.1.15
   ATP + 2-deoxy-D-ribose => 2-deoxy-D-ribose 5-phosphate(2-) + ADP + H+  (cytosol)
   Genes: SE7_RS10305
   Rhea 30874; KEGG R02750; MetaNetX MNXR97781

2. 2-Deoxy-D-ribose-5-phosphate acetaldehyde-lyase, EC 4.1.2.4
   2-deoxy-D-ribose 5-phosphate(2-) <=> Acetaldehyde + Glyceraldehyde 3-phosphate  (cytosol)
   Genes: SE7_RS12125
   MetaNetX MNXR50871

3. Transaldolase, EC 2.2.1.2
   Glyceraldehyde 3-phosphate + Sedoheptulose 7-phosphate <=> D-Erythrose 4-phosphate + D-Fructose 6-phosphate  (cytosol)
   Genes: 1157420.3.1330_41.peg
   KEGG R01827; MetaNetX MNXR104715

4. Sedoheptulose 1,7-bisphosphate D-glyceraldehyde-3-phosphate-lyase, EC 4.1.2.13
   Sedoheptulose 1,7-bisphosphate <=> Dihydroxyacetone phosphate + D-Erythrose 4-phosphate  (cytosol)
   Genes: SE7_RS13235 or SE7_RS10695
   MetaNetX MNXR2186

5. Transketolase, EC 2.2.1.1
   D-Erythrose 4-phosphate + D-xylulose 5-phosphate(2-) <=> D-Fructose 6-phosphate + Glyceraldehyde 3-phosphate  (cytosol)
   Genes: 1157420.3.1535_42.peg
   KEGG R01830; MetaNetX MNXR104869

6. Transketolase, EC 2.2.1.1
   alpha-D-Ribose 5-phosphate + D-xylulose 5-phosphate(2-) <=> Glyceraldehyde 3-phosphate + Sedoheptulose 7-phosphate  (cytosol)
   Genes: 1157420.3.1535_42.peg
   MetaNetX MNXR104868

7. ATPSedoheptulose 7-phosphate 1-phosphotransferase, EC 2.7.1.11
   ATP + Sedoheptulose 7-phosphate => ADP + H+ + Sedoheptulose 1,7-bisphosphate  (cytosol)
   Genes: SE7_RS14520
   MetaNetX MNXR4174

8. 2-Deoxy-D-Ribose 1-Phosphate 1, 5-Phosphomutase Ec:5.4.2.7
   2-Deoxy-D-ribose 1-phosphate <=> 2-deoxy-D-ribose 5-phosphate(2-)  (cytosol)
   Genes: SE7_RS12155
   MetaNetX MNXR4396

9. beta-D-Glucose-6-phosphateNADP+ 1-oxoreductase, EC 1.1.1.49
   beta-D-glucose 6-phosphate + NADP+ <=> 6-phospho-D-glucono-1,5-lactone + H+ + NADPH  (cytosol)
   Genes: 1157420.3.435_46.peg
   MetaNetX MNXR2456

10. 6-Phosphogluconolactonase, EC 3.1.1.31
   6-phospho-D-glucono-1,5-lactone + H2O => 6-Phospho-D-gluconate + H+  (cytosol)
   Genes: 1157420.3.709_32.peg
   Rhea 12559; KEGG R02035; MetaNetX MNXR102539

11. Phosphogluconate Dehydrogenase, EC 1.1.1.351, 1.1.1.44
   6-Phospho-D-gluconate + NADP+ => CO2 + NADPH + D-ribulose 5-phosphate(2-)  (cytosol)
   Genes: 1157420.3.1342_18.peg or 1157420.3.555_18.peg
   Rhea 10119; KEGG R01528; MetaNetX MNXR100389

12. Ribulose 5-Phosphate 3-Epimerase, EC 5.1.3.1
   D-ribulose 5-phosphate(2-) <=> D-xylulose 5-phosphate(2-)  (cytosol)
   Genes: SE7_RS04305
   KEGG R01529; MetaNetX MNXR104083

13. D-Xylulose 5-phosphate D-glyceraldehyde-3-phosphate-lyase, EC 4.1.2.22
   phosphate + D-xylulose 5-phosphate(2-) => Acetyl phosphate + Glyceraldehyde 3-phosphate + H2O  (cytosol)
   Genes: SE7_RS04800
   MetaNetX MNXR79509

14. Ribose-5-Phosphate Isomerase, EC 5.3.1.6
   alpha-D-Ribose 5-phosphate <=> D-ribulose 5-phosphate(2-)  (cytosol)
   Genes: 1157420.3.61_39.peg
   MetaNetX MNXR104084

15. glucose 6-phosphate dehydrogenase
   D-Glucose 6-phosphate + NADP+ => 6-phospho-D-glucono-1,5-lactone + H+ + NADPH  (cytosol)
   Genes: 1157420.3.435_46.peg

16. gluconokinase, EC 2.7.1.12
   ATP + D-gluconate => 6-Phospho-D-gluconate + ADP + H+  (cytosol)
   Genes: SE7_RS03890
   Rhea 19436; KEGG R01737; MetaNetX MNXR100390

17. beta-D-Glucose:NAD+ 1-oxoreductase, EC 1.1.1.47
   beta D-glucose + NAD+ <=> Gluconolactone + H+ + NADH  (cytosol)
   Genes: 1157420.3.1170_16.peg or 1157420.3.1361_16.peg
   MetaNetX MNXR14840

18. beta-D-Glucose:NADP+ 1-oxoreductase, EC 1.1.1.47
   beta D-glucose + NADP+ <=> Gluconolactone + H+ + NADPH  (cytosol)
   Genes: 1157420.3.1170_16.peg or 1157420.3.1361_16.peg
   MetaNetX MNXR6068

19. Phosphopentomutase, EC 5.4.2.-, 5.4.2.2, 5.4.2.7
   alpha-D-Ribose 1-phosphate <=> alpha-D-Ribose 5-phosphate  (cytosol)
   Genes: SE7_RS12155
   MetaNetX MNXR103115

20. Phosphoribosylpyrophosphate Synthetase, EC 2.7.6.1
   ATP + alpha-D-Ribose 5-phosphate <=> AMP + H+ + 5-Phospho-alpha-D-ribose 1-diphosphate  (cytosol)
   Genes: SE7_RS09865 or SE7_RS04225
   MetaNetX MNXR103215

21. Ribokinase, EC 2.7.1.15
   ATP + D-ribose => ADP + H+ + alpha-D-Ribose 5-phosphate  (cytosol)
   Genes: SE7_RS10305
   MetaNetX MNXR103431

22. D-Ribulokinase, EC 2.7.1.47
   ATP + D-ribulose => ADP + H+ + D-ribulose 5-phosphate(2-)  (cytosol)
   Genes: SE7_RS15285

23. L-ribulokinase (L-ribulose), EC 2.7.1.16
   ATP + L-Ribulose => ADP + H+ + L-Ribulose 5-phosphate  (cytosol)
   Genes: SE7_RS15285
   MetaNetX MNXR5448

24. Xylulokinase, EC 2.7.1.17
   ATP + D-xylulose => ADP + H+ + D-xylulose 5-phosphate(2-)  (cytosol)
   Genes: SE7_RS03975
   KEGG R01639; MetaNetX MNXR105255

Genes: SE7_RS10305, SE7_RS12125, SE7_RS13235, SE7_RS10695, 1157420.3.435_46.peg, 1157420.3.1342_18.peg, 1157420.3.555_18.peg, SE7_RS03890, 1157420.3.1170_16.peg, 1157420.3.1361_16.peg, SE7_RS14520, 1157420.3.709_32.peg, SE7_RS12155, SE7_RS09865, SE7_RS04225, SE7_RS15285, SE7_RS04305, 1157420.3.61_39.peg, 1157420.3.1330_41.peg, 1157420.3.1535_42.peg, SE7_RS04800, SE7_RS03975